# Cardiolipin Biosynthesis CL(22:5(4Z,7Z,10Z,13Z,16Z)/20:4(5Z,8Z,11Z,14Z)/20:4(5Z,8Z,11Z,14Z)/20:4(5Z,8Z,11Z,14Z)) (SMP0336867)

Organism: Mus musculus
Category: Metabolite Pathway / Metabolic

## Description
Cardiolipin (CL) is an important component of the inner mitochondrial membrane where it constitutes about 20% of the total lipid composition. It is essential for the optimal function of numerous enzymes that are involved in mitochondrial energy metabolism (Wikipedia). Cardiolipin biosynthesis occurs mainly in the mitochondria, but there also exists an alternative synthesis route for CDP-diacylglycerol that takes place in the endoplasmic reticulum. This second route may supplement this pathway. All membrane-localized enzymes are coloured dark green in the image. First, dihydroxyacetone phosphate (or glycerone phosphate) from glycolysis is used by the cytosolic enzyme glycerol-3-phosphate dehydrogenase [NAD(+)] to synthesize sn-glycerol 3-phosphate. Second, the mitochondrial outer membrane enzyme glycerol-3-phosphate acyltransferase esterifies an acyl-group to the sn-1 position of sn-glycerol 3-phosphate to form 1-acyl-sn-glycerol 3-phosphate (lysophosphatidic acid or LPA). Third, the enzyme 1-acyl-sn-glycerol-3-phosphate acyltransferase converts LPA into phosphatidic acid (PA or 1,2-diacyl-sn-glycerol 3-phosphate) by esterifying an acyl-group to the sn-2 position of the glycerol backbone. PA is then transferred to the inner mitochondrial membrane to continue cardiolipin synthesis. Fourth, magnesium-dependent phosphatidate cytidylyltransferase catalyzes the conversion of PA into CDP-diacylglycerol. Fifth, CDP-diacylglycerol--glycerol-3-phosphate 3-phosphatidyltransferase synthesizes phosphatidylglycerophosphate (PGP). Sixth, phosphatidylglycerophosphatase and protein-tyrosine phosphatase dephosphorylates PGP to form phosphatidylglycerol (PG). Last, cardiolipin synthase catalyzes the synthesis of cardiolipin by transferring a phosphatidyl group from a second CDP-diacylglycerol to PG. It requires a divalent metal cation cofactor.

## References
PMID 3027100, PMID 3755721, PMID 3015943, PMID 1721057, PMID 16682971, PMID 16141072